Pathway: Teichoic acid biosynthesis - Legionella pneumophila subsp. pneumophila ATCC 43290 (serogroup 12)
KEGG pathway lpe00552
Organism: Legionella pneumophila subsp. pneumophila ATCC 43290 (serogroup 12) (Prokaryotes > Bacteria > other Gammaproteobacteria > Legionella)
Derived from the reference map by orthology, which does not show that the pathway is active here.
Class: Metabolism > Glycan biosynthesis and metabolism

[Reactions]
* UDP-D-glucose + 1,2-Diacyl-sn-glycerol => alpha-Glc-DAG. UDP-D-glucose + 1,2-Diacyl-sn-glycerol <=> UDP + alpha-Glc-DAG (R12902, EC 2.4.1.337). Catalysed by 1,2-diacylglycerol 3-alpha-glucosyltransferase: lp12_1570.
